Vitamin B2 metabolism in Bacteroides sp. 4_3_47FAA
Subsystem of AGORA 1.03 Bacteroides sp. 4_3_47FAA, a genome-scale metabolic model of Bacteroides sp. 4_3_47FAA. It holds 12 reactions and 12 genes.

1. 3,4-Dihydroxy-2-butanone-4-phosphate synthase, EC 4.1.99.12
   D-ribulose 5-phosphate(2-) -> 3,4-dihydroxy-2-butanone 4-phosphate + Formate + H+  (cytosol)
   Genes: 457394.3.peg.1542 or 457394.3.peg.2925

2. riboflavin synthase, EC 2.5.1.78, 2.5.1.9
   4-(1-D-Ribitylamino)-5-aminouracil + 3,4-dihydroxy-2-butanone 4-phosphate -> 6,7-Dimethyl-8-(1-D-ribityl)lumazine + 2 H2O + phosphate  (cytosol)
   Genes: 457394.3.peg.2600

3. riboflavin synthase, EC 2.5.1.9
   2 6,7-Dimethyl-8-(1-D-ribityl)lumazine -> 4-(1-D-Ribitylamino)-5-aminouracil + Riboflavin  (cytosol)
   Genes: 457394.3.peg.3043

4. Riboflavin Kinase, EC 2.7.1.26
   ATP + Riboflavin -> ADP + FMN + H+  (cytosol)
   Genes: 457394.3.peg.445

5. FMN Adenylyltransferase, EC 2.7.7.2
   ATP + FMN + H+ -> FAD + Diphosphate  (cytosol)
   Genes: 457394.3.peg.445

6. FMN reductase, EC 1.5.1.-, 1.5.1.38, 1.5.1.39
   FMN + H+ + NADPH -> Reduced FMN + NADP+  (cytosol)
   Genes: 457394.3.peg.711

7. GTP cyclohydrolase II
   GTP + 3 H2O -> 2,5-Diamino-6-hydroxy-4-(5-phosphoribosylamino)-pyrimidine + Formate + 2 H+ + Diphosphate  (cytosol)
   Genes: 457394.3.peg.1542 or 457394.3.peg.2925

8. diaminohydroxyphosphoribosylaminopyrimidine deaminase
   2,5-Diamino-6-hydroxy-4-(5-phosphoribosylamino)-pyrimidine + H2O + H+ -> 5-Amino-6-(5-phosphoribosylamino)uracil + Ammonium  (cytosol)
   Genes: 457394.3.peg.265

9. 5-amino-6-(5-phosphoribosylamino)uracil reductase, EC 1.1.1.193
   5-Amino-6-(5-phosphoribosylamino)uracil + H+ + NADPH -> 5-Amino-6-(5-phosphoribitylamino)uracil + NADP+  (cytosol)
   Genes: 457394.3.peg.265

10. pyrimidine phosphatase, EC 3.1.3.-, 3.1.3.104
   5-Amino-6-(5-phosphoribitylamino)uracil + H2O -> 4-(1-D-Ribitylamino)-5-aminouracil + phosphate  (cytosol)

11. GTP diphosphokinase, EC 2.7.6.5
   ATP + GTP -> AMP + Guanosine 3-diphosphate 5-triphosphate + H+  (cytosol)
   Genes: 457394.3.peg.2124 or 457394.3.peg.3086

12. 5-Nucleotidase (dTMP), EC 3.1.3.35, 3.1.3.5, 3.1.3.89
   H2O + NMN -> phosphate + N-Ribosylnicotinamide  (cytosol)
   Genes: (457394.3.peg.1546 and 457394.3.peg.1547) or 457394.3.peg.3049

Genes: 457394.3.peg.265, 457394.3.peg.1542, 457394.3.peg.2925, 457394.3.peg.445, 457394.3.peg.711, 457394.3.peg.2124, 457394.3.peg.3086, 457394.3.peg.1546, 457394.3.peg.1547, 457394.3.peg.3049, 457394.3.peg.2600, 457394.3.peg.3043